Glycolysis / Gluconeogenesis - Lacticaseibacillus rhamnosus LOCK900
KEGG pathway lro00010
Organism: Lacticaseibacillus rhamnosus LOCK900 (Prokaryotes > Bacteria > Bacilli > Lacticaseibacillus)
Derived from the reference map by orthology, which does not show that the pathway is active here.
Class: Metabolism > Carbohydrate metabolism

[Glycolysis (Embden-Meyerhof pathway), glucose => pyruvate (module M00001, complete in this genome)]
1. alpha-D-Glucose => alpha-D-Glucose 6-phosphate. ATP + alpha-D-Glucose <=> ADP + alpha-D-Glucose 6-phosphate (R01786, EC 2.7.1.2). Catalysed by glucokinase: LOCK900_1648.
2. alpha-D-Glucose 6-phosphate <=> D-Fructose 6-phosphate (R13199, EC 5.3.1.9). Catalysed by glucose-6-phosphate isomerase: LOCK900_1052.
3. D-Fructose 6-phosphate => D-Fructose 1,6-bisphosphate. ATP + D-Fructose 6-phosphate <=> ADP + D-Fructose 1,6-bisphosphate (R00756, EC 2.7.1.11). Catalysed by 6-phosphofructokinase 1: LOCK900_1344.
4. D-Fructose 1,6-bisphosphate <=> Glycerone phosphate + D-Glyceraldehyde 3-phosphate (R01068, EC 4.1.2.13). Catalysed by fructose-bisphosphate aldolase, class II: LOCK900_0179, LOCK900_0376, LOCK900_0389, LOCK900_0398, LOCK900_0428, LOCK900_0487.
5. Glycerone phosphate <=> D-Glyceraldehyde 3-phosphate. D-Glyceraldehyde 3-phosphate <=> Glycerone phosphate (R01015, EC 5.3.1.1). Catalysed by triosephosphate isomerase (TIM): LOCK900_0901.
6. D-Glyceraldehyde 3-phosphate <=> 3-Phospho-D-glyceroyl phosphate. D-Glyceraldehyde 3-phosphate + Orthophosphate + NAD+ <=> 3-Phospho-D-glyceroyl phosphate + NADH + H+ (R01061, EC 1.2.1.12). Catalysed by glyceraldehyde 3-phosphate dehydrogenase (phosphorylating): LOCK900_0899.
7. 3-Phospho-D-glyceroyl phosphate <=> 3-Phospho-D-glycerate. ATP + 3-Phospho-D-glycerate <=> ADP + 3-Phospho-D-glyceroyl phosphate (R01512, EC 2.7.2.3). Catalysed by phosphoglycerate kinase: LOCK900_0900.
8. 3-Phospho-D-glycerate <=> 2-Phospho-D-glycerate. 2-Phospho-D-glycerate <=> 3-Phospho-D-glycerate (R01518, EC 5.4.2.11). Catalysed by 2,3-bisphosphoglycerate-dependent phosphoglycerate mutase: LOCK900_2099, LOCK900_2315.
9. 2-Phospho-D-glycerate <=> Phosphoenolpyruvate. 2-Phospho-D-glycerate <=> Phosphoenolpyruvate + H2O (R00658, EC 4.2.1.11). Catalysed by enolase 1/2/3: LOCK900_0902.
10. Phosphoenolpyruvate => Pyruvate. ATP + Pyruvate <=> ADP + Phosphoenolpyruvate (R00200, EC 2.7.1.40). Catalysed by pyruvate kinase: LOCK900_1345.

[Gluconeogenesis, oxaloacetate => fructose-6P (module M00003, complete in this genome)]
1. Oxaloacetate => Phosphoenolpyruvate. ATP + Oxaloacetate <=> ADP + Phosphoenolpyruvate + CO2 (R00341, EC 4.1.1.49). Catalysed by phosphoenolpyruvate carboxykinase (ATP): LOCK900_1818.
2. Phosphoenolpyruvate <=> 2-Phospho-D-glycerate. Reaction R00658 (LOCK900_0902), as in step 9 of module M00001.
3. 2-Phospho-D-glycerate <=> 3-Phospho-D-glycerate. Reaction R01518 (LOCK900_2099, LOCK900_2315), as in step 8 of module M00001.
4. 3-Phospho-D-glycerate <=> 3-Phospho-D-glyceroyl phosphate. Reaction R01512 (LOCK900_0900), as in step 7 of module M00001.
5. 3-Phospho-D-glyceroyl phosphate <=> D-Glyceraldehyde 3-phosphate. Reaction R01061 (LOCK900_0899), as in step 6 of module M00001.
6. D-Glyceraldehyde 3-phosphate <=> Glycerone phosphate. Reaction R01015 (LOCK900_0901), as in step 5 of module M00001.
7. Glycerone phosphate + D-Glyceraldehyde 3-phosphate <=> D-Fructose 1,6-bisphosphate. Reaction R01068 (LOCK900_0179, LOCK900_0376, LOCK900_0389, LOCK900_0398, LOCK900_0428, LOCK900_0487), as in step 4 of module M00001.
8. D-Fructose 1,6-bisphosphate => D-Fructose 6-phosphate. D-Fructose 1,6-bisphosphate + H2O <=> D-Fructose 6-phosphate + Orthophosphate (R00762, EC 3.1.3.11). Catalysed by fructose-1,6-bisphosphatase III: LOCK900_1983.

[Pyruvate oxidation, pyruvate => acetyl-CoA (module M00307, complete in this genome)]
1. Pyruvate + Thiamin diphosphate => 2-(alpha-Hydroxyethyl)thiamine diphosphate. Pyruvate + Thiamin diphosphate <=> 2-(alpha-Hydroxyethyl)thiamine diphosphate + CO2 (R00014, EC 1.2.4.1). Catalysed by pyruvate dehydrogenase E1 component subunit alpha: LOCK900_1289; pyruvate dehydrogenase E1 component subunit beta: LOCK900_1290.
2. 2-(alpha-Hydroxyethyl)thiamine diphosphate + Enzyme N6-(lipoyl)lysine <=> [Dihydrolipoyllysine-residue acetyltransferase] S-acetyldihydrolipoyllysine + Thiamin diphosphate (R03270, EC 1.2.4.1). Catalysed by pyruvate dehydrogenase E1 component subunit alpha: LOCK900_1289; pyruvate dehydrogenase E1 component subunit beta: LOCK900_1290.
3. [Dihydrolipoyllysine-residue acetyltransferase] S-acetyldihydrolipoyllysine <=> Acetyl-CoA + Enzyme N6-(dihydrolipoyl)lysine. Acetyl-CoA + Enzyme N6-(dihydrolipoyl)lysine <=> CoA + [Dihydrolipoyllysine-residue acetyltransferase] S-acetyldihydrolipoyllysine (R02569, EC 2.3.1.12). Catalysed by pyruvate dehydrogenase E2 component (dihydrolipoyllysine-residue acetyltransferase): LOCK900_1291.
  Alternative to steps 1-3: Pyruvate => Acetyl-CoA. Pyruvate + CoA + NAD+ <=> Acetyl-CoA + CO2 + NADH + H+ (R00209, EC 1.2.1.104). Catalysed by pyruvate dehydrogenase E1 component subunit alpha: LOCK900_1289; pyruvate dehydrogenase E1 component subunit beta: LOCK900_1290; dihydrolipoyl dehydrogenase: LOCK900_1292; pyruvate dehydrogenase E2 component (dihydrolipoyllysine-residue acetyltransferase): LOCK900_1291.
4. Enzyme N6-(dihydrolipoyl)lysine <=> Enzyme N6-(lipoyl)lysine. Enzyme N6-(dihydrolipoyl)lysine + NAD+ <=> Enzyme N6-(lipoyl)lysine + NADH + H+ (R07618, EC 1.8.1.4). Catalysed by dihydrolipoyl dehydrogenase: LOCK900_1292.

[Further reactions]
  alpha-D-Glucose <=> beta-D-Glucose (R01602, EC 5.1.3.3). Catalysed by aldose 1-epimerase: LOCK900_0598.
  beta-D-Glucose => beta-D-Glucose 6-phosphate. ATP + beta-D-Glucose <=> ADP + beta-D-Glucose 6-phosphate (R01600, EC 2.7.1.2). Catalysed by glucokinase: LOCK900_1648.
  alpha-D-Glucose 6-phosphate <=> beta-D-Glucose 6-phosphate (R02739, EC 5.3.1.9). Catalysed by glucose-6-phosphate isomerase: LOCK900_1052.
  alpha-D-Glucose 6-phosphate <=> beta-D-Fructose 6-phosphate (R02740, EC 5.3.1.9). Catalysed by glucose-6-phosphate isomerase: LOCK900_1052.
  Pyruvate <=> Phosphoenolpyruvate. ATP + Pyruvate + Orthophosphate <=> AMP + Phosphoenolpyruvate + Diphosphate (R00206, EC 2.7.9.1). Catalysed by pyruvate, orthophosphate dikinase: LOCK900_2313.
  (S)-Lactate <=> Pyruvate. (S)-Lactate + NAD+ <=> Pyruvate + NADH + H+ (R00703, EC 1.1.1.27). Catalysed by L-lactate dehydrogenase: LOCK900_0554, LOCK900_1293, LOCK900_2513, LOCK900_2587.
  Ethanol <=> Acetaldehyde. Ethanol + NAD+ <=> Acetaldehyde + NADH + H+ (R00754, EC 1.1.1.1). Catalysed by acetaldehyde dehydrogenase / alcohol dehydrogenase: LOCK900_0701.
  D-Glucose 1-phosphate <=> alpha-D-Glucose 6-phosphate (R00959, EC 5.4.2.2). Catalysed by phosphoglucomutase: LOCK900_0880.
  D-Glucose => alpha-D-Glucose 6-phosphate. Protein N(pi)-phospho-L-histidine + D-Glucose <=> Protein histidine + alpha-D-Glucose 6-phosphate (R02738, EC 2.7.1.199). Catalysed by sugar PTS system EIIA component: LOCK900_0424, LOCK900_2706; maltose/glucose PTS system EIICB component: LOCK900_2703.
  Salicin => Salicin 6-phosphate. Protein N(pi)-phospho-L-histidine + Salicin <=> Protein histidine + Salicin 6-phosphate (R04394, EC 2.7.1.-). Catalysed by sugar PTS system EIIA component: LOCK900_0424, LOCK900_2706.
  Salicin 6-phosphate => beta-D-Glucose 6-phosphate. Salicin 6-phosphate + H2O <=> Salicyl alcohol + beta-D-Glucose 6-phosphate (R05134, EC 3.2.1.86). Catalysed by 6-phospho-beta-glucosidase: LOCK900_2150.
  Arbutin => Arbutin 6-phosphate. Protein N(pi)-phospho-L-histidine + Arbutin <=> Protein histidine + Arbutin 6-phosphate (R05132, EC 2.7.1.-). Catalysed by sugar PTS system EIIA component: LOCK900_0424, LOCK900_2706.
  Arbutin 6-phosphate => beta-D-Glucose 6-phosphate. Arbutin 6-phosphate + H2O <=> Hydroquinone + beta-D-Glucose 6-phosphate (R05133, EC 3.2.1.86). Catalysed by 6-phospho-beta-glucosidase: LOCK900_2150.

[Modules complete in this genome]
  Glycolysis, core module involving three-carbon compounds (M00002)
  Gluconeogenesis, oxaloacetate => fructose-6P (M00003)
  Glycolysis (Embden-Meyerhof pathway), glucose => pyruvate (M00001)
  Pyruvate oxidation, pyruvate => acetyl-CoA (M00307)
